Pantoea.dispersa_24_model (LanCong07/maize): Nitrogen metabolism
Organism: Pantoea dispersa
3 reactions and 1 gene.
The model file names no subsystems; reactions are grouped by the subsystem or pathway that their identifiers have in BiGG, VMH, KEGG or MetaCyc, so a group may be only a fragment of its pathway.

1. Carbamate kinase (CBMKr), EC 2.7.2.2
   ATP + CO2 + Ammonium ⇌ ADP + Carbamoyl phosphate + 2 H+  (cytosol)
   Rhea 10152, 10153; KEGG R00150; MetaNetX MNXR96482

2. Nitrite Reductase (NADPH) (NTRIR2y), EC 1.7.1.4
   5 H+ + 3 Nicotinamide adenine dinucleotide phosphate - reduced + Nitrite → 2 H2O + 3 Nicotinamide adenine dinucleotide phosphate + Ammonium  (cytosol)
   Genes: bin2_fa_19
   Rhea 24632, 24633; KEGG R00789; MetaNetX MNXR102063

3. Nitrite Reductase (Menaquinole-8, periplasm) (NTRIR4pp)
   2 H+ [periplasm] + 3 Menaquinol 8 [cytosol] + Nitrite [periplasm] → 2 H2O [periplasm] + 3 Menaquinone 8 [cytosol] + Ammonium [periplasm]
   Rhea 29163, 29164; MetaNetX MNXR102065